Alternate Carbon Metabolism in Lactiplantibacillus plantarum WCFS1
Subsystem of iBT721 (Lactobacillus_reuteri_MM41A_GEM), a genome-scale metabolic model of Lactiplantibacillus plantarum WCFS1. It holds 38 reactions and 56 genes.
The model file names no subsystems; reactions are grouped by the subsystem or pathway that their identifiers have in BiGG, VMH, KEGG or MetaCyc, so a group may be only a fragment of its pathway.

reaction | equation | compartment | EC | gene rule | PMID
N Acetylneuraminate lyase | N-Acetylneuraminate → N-Acetyl-D-mannosamine + pyruvate | cytosol | 4.1.3.3 | lp_3568 | -
N acetyl D mannosamine kinase | N-Acetyl-D-mannosamine + ATP(4-) → N-Acetyl-D-mannosamine 6-phosphate + ADP + H+ | cytosol | 2.7.1.60 | lp_3567 | -
adenosine hydrolase | Adenosine + H2O → Adenine + D-Ribose | cytosol | 3.2.2.1, 3.2.2.7, 3.2.2.8 | lp_2591 or lp_2825 or lp_0363 | -
ribokinase | ATP(4-) + D-Ribose → ADP + H+ + alpha-D-Ribose 5-phosphate | cytosol | 2.7.1.15 | lp_3660 or lp_0500 or lp_2251 | -
N acetylglucosamine 6 phosphate deacetylase | N-Acetyl-D-glucosamine 6-phosphate + H2O → Acetate + D-Glucosamine 6-phosphate | cytosol | 3.5.1.25 | lp_0562 | -
glucosamine 6 phosphate deaminase | D-Glucosamine 6-phosphate + H2O → D-Fructose 6-phosphate + Ammonium | cytosol | 3.5.99.6 | lp_0226 | -
mannitol 1 phosphate 5 dehydrogenase | D-Mannitol 1-phosphate + NAD+ ⇌ D-Fructose 6-phosphate + H+ + NADH | cytosol | 1.1.1.17 | lp_0233 | -
mannose 6 phosphate isomerase | D-Mannose 6-phosphate ⇌ D-Fructose 6-phosphate | cytosol | 5.3.1.8 | lp_2384 | -
sorbitol 6 phosphate dehydrogenase | NAD+ + D-Sorbitol 6-phosphate ⇌ D-Fructose 6-phosphate + H+ + NADH | cytosol | 1.1.1.140 | lp_3623 or lp_3657 | -
alcohol dehydrogenase glycerol | D-Glyceraldehyde + H+ + NADH ⇌ Glycerol + NAD+ | cytosol | 1.1.1.21, 1.1.1.72 | lp_2873 or lp_1665 | -
glycerol kinase | ATP(4-) + Glycerol → ADP + Glycerol 3-phosphate + H+ | cytosol | 2.7.1.30 | lp_0834 or lp_0370 | -
L arabinose isomerase | L-Arabinose ⇌ L-Ribulose | cytosol | 5.3.1.4, 5.3.1.5 | lp_3554 | -
L-ribulokinase (L-ribulose) | ATP(4-) + L-Ribulose → ADP + H+ + L-Ribulose 5-phosphate | cytosol | 2.7.1.16 | lp_3556 | -
L ribulose phosphate 4 epimerase | L-Ribulose 5-phosphate ⇌ D-Xylulose 5-phosphate | cytosol | 5.1.3.4 | lp_3555 | -
6-phospho-beta-glucosidase | 6-Phospho-beta-D-glucosyl-(1,4)-D-glucose + H2O → D-Glucose 6-phosphate + D-Glucose | cytosol | - | lp_3011 or lp_0440 or lp_2777 or lp_2778 | -
phosphoglucomutase | D-Glucose 1-phosphate ⇌ D-Glucose 6-phosphate | cytosol | 5.4.2.2, 5.4.2.5, 5.4.2.8 | lp_0764 | -
2 dehydro 3 deoxygluconokinase | 2-Dehydro-3-deoxy-D-gluconate + ATP(4-) → 2-Dehydro-3-deoxy-D-gluconate 6-phosphate + ADP + H+ | cytosol | 2.7.1.178, 2.7.1.45 | lp_0253 | -
Deoxyribokinase | ATP(4-) + Deoxyribose → 2-Deoxy-D-ribose 5-phosphate + ADP + H+ | cytosol | 2.7.1.15 | lp_0500 or lp_2251 or lp_3660 | -
deoxyribose phosphate aldolase | 2-Deoxy-D-ribose 5-phosphate → Acetaldehyde + Glyceraldehyde 3-phosphate | cytosol | 4.1.2.4 | lp_0497 | -
aldehyde dehydrogenase acetaldehyde NAD | Acetaldehyde + H2O + NAD+ → Acetate + 2 H+ + NADH | cytosol | 1.2.1.3, 1.2.1.5 | lp_0047 | -
phosphopentomutase deoxyribose | 2-Deoxy-D-ribose 1-phosphate ⇌ 2-Deoxy-D-ribose 5-phosphate | cytosol | 5.4.2.7 | - | -
beta fructofuranosidase | H2O + Sucrose 6-phosphate → D-Fructose + D-Glucose 6-phosphate | cytosol | 3.2.1.26 | lp_0187 | -
fructose-1-phosphate kinase | ATP(4-) + D-Fructose 1-phosphate → ADP + D-Fructose 1,6-bisphosphate + H+ | cytosol | 2.7.1.56 | lp_2096 | -
a galactosidase melibiose | H2O + Melibiose → D-Galactose + D-Glucose | cytosol | 3.2.1.22 | lp_3485 | -
gluconokinase | ATP(4-) + D_Gluconate → 6-Phospho-D-gluconate + ADP + H+ | cytosol | 2.7.1.12 | lp_1250 | -
lactase | H2O + Lactose → D-Galactose + D-Glucose | cytosol | 3.2.1.108, 3.2.1.23 | lp_3483 and lp_3484 | -
phosphoglycolate phosphatase | 2-Phosphoglycolate + H2O → Glycolate + phosphate | cytosol | 3.1.3.18 | lp_3544 or lp_1932 or lp_0872 | -
phosphomannomutase | D-Mannose 1-phosphate ⇌ D-Mannose 6-phosphate | cytosol | 5.4.2.8 | lp_0764 | -
L rhamnose isomerase | L-Rhamnose ⇌ L-Rhamnulose | cytosol | 5.3.1.14 | lp_3593 | -
rhamnulokinase | ATP(4-) + L-Rhamnulose → ADP + H+ + L-Rhamnulose 1-phosphate | cytosol | 2.7.1.5 | lp_3595 | -
Rhamnulose 1 phosphate aldolase | L-Rhamnulose 1-phosphate ⇌ Dihydroxyacetone phosphate + L-Lactaldehyde | cytosol | 4.1.2.19 | lp_3592 | -
alkaline phosphatase | Dihydroxyacetone phosphate + H2O → Dihydroxyacetone + phosphate | cytosol | 3.1.3, 3.1.3.1, 3.1.3.2 | - | -
Dihydroxyacetone phosphotransferase | Dihydroxyacetone + Phosphoenolpyruvate → Dihydroxyacetone phosphate + pyruvate | cytosol | 2.7.1.121 | ((lp_0166 and lp_0169) and lp_0170 and lp_1273 and lp_1274) or ((lp_0168 and lp_0169) and lp_0170 and lp_1273 and lp_1274) | -
sucrose hydrolyzing enzyme | H2O + Sucrose → D-Fructose + D-Glucose | cytosol | 2.4.1.10, 2.4.1.4, 2.4.1.9 | lp_3220 | -
L tartrate dehydratase | L-tartrate → H2O + Oxaloacetate | cytosol | 4.2.1.32 | lp_1089 and lp_1090 | -
trehalose 6 phosphate hydrolase | H2O + alpha,alpha'-Trehalose 6-phosphate → D-Glucose 6-phosphate + D-Glucose | cytosol | 3.2.1.122, 3.2.1.93 | lp_0263 | -
UDPglucose 4 epimerase | UDPglucose ⇌ UDPgalactose | cytosol | 5.1.3.2 | lp_0709 or lp_1200 or lp_2105 or lp_3481 | -
Uridine hydrolase | H2O + Uridine → D-Ribose + Uracil | cytosol | 3.2.2.3 | lp_3615 | -

Genes: lp_3568, lp_2591, lp_2825, lp_0363, lp_0562, lp_2873, lp_1665, lp_0047, lp_3567, lp_3554, lp_3011, lp_0440, lp_2777, lp_2778, lp_0253, lp_0166, lp_0169, lp_0170, lp_1273, lp_1274, lp_0168, lp_0500, lp_2251, lp_3660, lp_0497, lp_0187, lp_2096, lp_0226, lp_3485, lp_0834, lp_0370, lp_1250, lp_3483, lp_3484, lp_0233, lp_2384, lp_3544, lp_1932, lp_0872, lp_0764, lp_3556, lp_3555, lp_3593, lp_3595, lp_3592, lp_3623, lp_3657, lp_3220, lp_1089, lp_1090, lp_0263, lp_0709, lp_1200, lp_2105, lp_3481, lp_3615